One subsystem of KBase model GCF_000016825.1, a genome-scale metabolic model of Limosilactobacillus reuteri subsp. reuteri JCM 1112 = DSM 20016: 10 reactions and 8 genes.
The model file names no subsystems; reactions are grouped by the subsystem or pathway that their identifiers have in BiGG, VMH, KEGG or MetaCyc, so a group may be only a fragment of its pathway.

reaction | equation | compartment | EC | gene rule | PMID
ATP:4-(Cytidine 5'-diphospho)-2-C-methyl-D-erythritol 2-phosphotransferase | ATP + 4--cytidine5-diphospho-2-C-methyl-D-erythritol <-> ADP + H+ + 2-phospho-4--cytidine5-diphospho-2-C-methyl-D-erythritol | cytosol | 2.7.1.148 | LREU_RS01105 | -
(R)-Mevalonate:NADP+ oxidoreductase (CoA acylating) | 2 NADPH + 2 H+ + HMG-CoA -> 2 NADP + CoA + Mevalonic acid | cytosol | 1.1.1.34 | - | -
ATP:(R)-mevalonate 5-phosphotransferase | ATP + Mevalonic acid <-> ADP + H+ + 5-phosphomevalonate | cytosol | 2.7.1.36 | LREU_RS04815 | -
ATP:(R)-5-phosphomevalonate phosphotransferase | ATP + H+ + 5-phosphomevalonate <-> ADP + 5-diphosphomevalonate | cytosol | 2.7.4.2 | LREU_RS04805 | -
ATP:(R)-5-diphosphomevalonate carboxy-lyase (adding ATP; isopentenyl-diphosphate-forming) | ATP + 5-diphosphomevalonate -> ADP + Phosphate + CO2 + Isopentenyldiphosphate | cytosol | 4.1.1.33 | LREU_RS04810 | -
trans,trans-Farnesyl-diphosphate:isopentenyl-diphosphate farnesyltranstransferase | Isopentenyldiphosphate + Farnesyldiphosphate -> PPi + H+ + Geranylgeranyl diphosphate | cytosol | 2.5.1.29 | LREU_RS05695 | -
Isopentenyl-diphosphate delta3-delta2-isomerase | Isopentenyldiphosphate <-> DMAPP | cytosol | 5.3.3.2 | LREU_RS04800 | -
Dimethylallyl-diphosphate:isopentenyl-diphosphate | Isopentenyldiphosphate + DMAPP -> PPi + H+ + Geranyldiphosphate | cytosol | 2.5.1.1 | LREU_RS06195 | -
Geranyl-diphosphate:isopentenyl-diphosphate geranyltrans-transferase | Isopentenyldiphosphate + Geranyldiphosphate -> PPi + H+ + Farnesyldiphosphate | cytosol | 2.5.1.10 | LREU_RS06195 | -
Undecaprenyl diphosphate synthase | 8 Isopentenyldiphosphate + Farnesyldiphosphate <-> 8 PPi + 8 H+ + Bactoprenyl diphosphate | cytosol | 2.5.1.31 | LREU_RS03710 | -

Subsystem: Terpenoid backbone biosynthesis